Pentose phosphate pathway in Porphyromonas gingivalis A7A1-28
Subsystem of 1403338.3 (emmamglass/PATHGENN), a genome-scale metabolic model of Porphyromonas gingivalis A7A1-28. It holds 10 reactions and 13 genes.
The model file names no subsystems; reactions are grouped by the subsystem or pathway that their identifiers have in BiGG, VMH, KEGG or MetaCyc, so a group may be only a fragment of its pathway.
Identifiers like pcay:FRD00_24375 are KEGG genes, often of other species, which seem to stand in for this genome's matching genes.

1. 5-phosphoribose isomerase, EC 5.3.1.6
   ribose-5-phosphate ⇌ D-Ribulose5-phosphate  (cytosol)
   Genes: pcay:FRD00_24375 or pgi:PG_1747

2. Erythrose-4-Phosphate Epimerase, EC 5.1.3.1
   D-Ribulose5-phosphate ⇌ D-Xylulose5-phosphate  (cytosol)
   Genes: pgi:PG_1595

3. Transketolase, EC 2.2.1.1
   D-Xylulose5-phosphate + alpha-D-Ribose 5-phosphate ⇌ Sedoheptulose7-phosphate + Glyceraldehyde3-phosphate  (cytosol)
   Genes: pgn:PGN_1689

4. D-Fructose 6-phosphate:D-glyceraldehyde-3-phosphate glycolaldehyde transferase, EC 2.2.1.1
   D-Xylulose5-phosphate + D-Erythrose4-phosphate ⇌ Glyceraldehyde3-phosphate + 6-O-phosphonato-beta-D-fructofuranose  (cytosol)
   Genes: pgn:PGN_1689

5. Transaldolase, EC 2.2.1.2
   Glyceraldehyde3-phosphate + Sedoheptulose7-phosphate ⇌ D-fructose-6-phosphate + D-Erythrose4-phosphate  (cytosol)
   Genes: pgi:PG_0230

6. 2-Deoxy-D-Ribose-5-Phosphate Acetaldehyde-Lyase (D-Glyceraldehyde-3-Phosphate-Forming), EC 4.1.2.4
   deoxyribose-5-phosphate ⇌ Acetaldehyde + Glyceraldehyde3-phosphate  (cytosol)
   Genes: pgt:PGTDC60_0269

7. Phosphoglucomutase, EC 5.4.2.2, 5.4.2.7
   Ribose 1-phosphate ⇌ alpha-D-Ribose 5-phosphate  (cytosol)
   Genes: salx:SALLE_v1c03860 or pgn:PGN_1955

8. D-Glucono-1,5-lactone lactonohydrolase, EC 3.1.1.17
   Gluconolactone + H2O ⇌ GLCN + H+  (cytosol)
   Genes: psl:Psta_4204

9. ATP:(R)-glycerate 2-phosphotransferase, EC 2.7.1.-, 2.7.1.165, 2.7.1.31
   ATP + Glycerate ⇌ ADP + H+ + 2-Phospho-D-glycerate  (cytosol)
   Genes: bun:Bun01g_23760 or caer:CSV91_07250 or pgi:PG_1859

10. 5-phosphoribose pyrophosphorylase, EC 2.7.6.1
   ATP + ribose-5-phosphate ⇌ AMP + H+ + PRPP  (cytosol)
   Genes: pgn:PGN_0149